# Valine, leucine and isoleucine biosynthesis - Serratia sp. JSRIV001
KEGG pathway serv00290
Organism: Serratia sp. JSRIV001 (Prokaryotes > Bacteria > Enterobacteria > Serratia)
Projected from a reference pathway through KEGG orthologs, so not all of it need apply to this organism.
Only part of this genome's gene assignments is listed here.
Class: Metabolism > Amino acid metabolism

## Isoleucine biosynthesis, threonine => 2-oxobutanoate => isoleucine (module M00570, complete in this genome)
(1) L-Threonine => 2-Oxobutanoate. L-Threonine <=> 2-Oxobutanoate + Ammonia (R00996, EC 4.3.1.19). Catalysed by threonine dehydratase: ilvA (KGP17_26105).
(2) 2-Oxobutanoate => (S)-2-Aceto-2-hydroxybutanoate. Pyruvate + 2-Oxobutanoate <=> (S)-2-Aceto-2-hydroxybutanoate + CO2 (R08648, EC 2.2.1.6). Catalysed by acetolactate synthase I/II/III large subunit: ilvI (KGP17_03820); acetolactate synthase I/III small subunit: ilvN (KGP17_03735), ilvN (KGP17_03825); acetolactate synthase II small subunit: ilvM (KGP17_26120).
(3) (S)-2-Aceto-2-hydroxybutanoate <=> (R)-3-Hydroxy-3-methyl-2-oxopentanoate. Reaction R05069.
(4) (R)-3-Hydroxy-3-methyl-2-oxopentanoate <=> (R)-2,3-Dihydroxy-3-methylpentanoate. Reaction R05068.
(5) (R)-2,3-Dihydroxy-3-methylpentanoate => (S)-3-Methyl-2-oxopentanoic acid. Reaction R05070.
(6) (S)-3-Methyl-2-oxopentanoic acid => L-Isoleucine. L-Isoleucine + 2-Oxoglutarate <=> (S)-3-Methyl-2-oxopentanoic acid + L-Glutamate (R02199, EC 2.6.1.42). Catalysed by branched-chain amino acid aminotransferase: ilvE (KGP17_26115).

## Further reactions
  Pyruvate => (S)-2-Acetolactate. (S)-2-Acetolactate + CO2 <=> 2 Pyruvate (R00226, EC 2.2.1.6). Catalysed by acetolactate synthase I/II/III large subunit: ilvI; acetolactate synthase I/III small subunit: ilvN; acetolactate synthase II small subunit: ilvM.
  3-Methyl-2-oxobutanoic acid => L-Valine. L-Valine + 2-Oxoglutarate <=> 3-Methyl-2-oxobutanoic acid + L-Glutamate (R01214, EC 2.6.1.42). Catalysed by branched-chain amino acid aminotransferase: ilvE.
  (R)-2-Methylmalate => 2-Methylmaleate. (R)-2-Methylmalate <=> 2-Methylmaleate + H2O (R03896, EC 4.2.1.35). Catalysed by 3-isopropylmalate/(R)-2-methylmalate dehydratase small subunit: leuD (KGP17_03785).
  2-Methylmaleate => D-erythro-3-Methylmalate. 2-Methylmaleate + H2O <=> D-erythro-3-Methylmalate (R03898, EC 4.2.1.35). Catalysed by 3-isopropylmalate/(R)-2-methylmalate dehydratase small subunit: leuD.
  D-erythro-3-Methylmalate => 2-Oxobutanoate. 2-Oxobutanoate + CO2 + NADH + H+ <=> D-erythro-3-Methylmalate + NAD+ (R00994, EC 1.1.1.85). Catalysed by 3-isopropylmalate dehydrogenase: leuB (KGP17_03795).
  alpha-Isopropylmalate <=> 2-Isopropylmaleate. alpha-Isopropylmalate <=> 2-Isopropylmaleate + H2O (R03968, EC 4.2.1.33). Catalysed by 3-isopropylmalate/(R)-2-methylmalate dehydratase small subunit: leuD.
  (2R,3S)-3-Isopropylmalate <=> 2-Isopropylmaleate. (2R,3S)-3-Isopropylmalate <=> 2-Isopropylmaleate + H2O (R04001, EC 4.2.1.33). Catalysed by 3-isopropylmalate/(R)-2-methylmalate dehydratase small subunit: leuD.
  (2R,3S)-3-Isopropylmalate <=> (2S)-2-Isopropyl-3-oxosuccinate. (2R,3S)-3-Isopropylmalate + NAD+ <=> (2S)-2-Isopropyl-3-oxosuccinate + NADH + H+ (R04426, EC 1.1.1.85). Catalysed by 3-isopropylmalate dehydrogenase: leuB.
  3-Methyl-2-oxobutanoic acid <=> L-Valine. L-Valine + Pyruvate <=> 3-Methyl-2-oxobutanoic acid + L-Alanine (R01215, EC 2.6.1.66). Catalysed by alanine-synthesizing transaminase: KGP17_18260.
  L-Leucine <=> 4-Methyl-2-oxopentanoate. L-Leucine + 2-Oxoglutarate <=> 4-Methyl-2-oxopentanoate + L-Glutamate (R01090, EC 2.6.1.42). Catalysed by branched-chain amino acid aminotransferase: ilvE.

## Modules complete in this genome
  Isoleucine biosynthesis, threonine => 2-oxobutanoate => isoleucine (M00570)
